One subsystem of AGORA 1.03 Clostridium perfringens ATCC 13124, a genome-scale metabolic model of Clostridium perfringens ATCC 13124: 6 reactions and 9 genes.

reaction | equation | compartment | EC | gene rule | PMID
3, 4-Dihydroxyphenylethyleneglycol:NAD+ Oxidoreductase | 3,4-Dihydroxymandelaldehyde + proton + Nicotinamide adenine dinucleotide - reduced <-> 3,4-Dihydroxyphenylethyleneglycol + Nicotinamide adenine dinucleotide | cytosol | 1.1.1.1 | g.203.peg.1078 or g.203.peg.2690 | -
5 carboxy 2 oxohept 3 enedioate decarboxylation | 5-Carboxy-2-oxohept-3-enedioate + proton -> 2-Hydroxyhepta-2-4-dienedioate + carbon dioxide | cytosol | - | g.203.peg.823 | -
Arogenate dehydrogenase (NADP+) | L-Arogenate + Nicotinamide adenine dinucleotide phosphate <-> carbon dioxide + Nicotinamide adenine dinucleotide phosphate - reduced + L-tyrosine | cytosol | - | - | -
L tyrosine phenol lyase deaminating pyruvate forming | Water + L-tyrosine -> Ammonium + Phenol + pyruvate | cytosol | 4.1.99.19 | - | -
Tyrosine Transaminase | 2-Oxoglutarate + L-tyrosine <-> 3-(4-hydroxyphenyl)pyruvate + L-glutamate(1-) | cytosol | 2.6.1.1, 2.6.1.5, 2.6.1.57 | g.203.peg.910 or g.203.peg.2318 or g.203.peg.1882 or g.203.peg.2525 or g.203.peg.2247 | -
Catechol O-Methyltransferase | S-Adenosyl-L-methionine + tyraminium -> N-methyltyraminium + S-Adenosyl-L-homocysteine + proton | cytosol | 2.1.1.27 | g.203.peg.139 | -

Subsystem: Tyrosine metabolism